One subsystem of gapfilled_cpd00006_c0 (C-CoMP-STC/GEM-mit1002), a genome-scale metabolic model of an organism or community that the file does not name: 12 reactions and 12 genes.
The model file names no subsystems; reactions are grouped by the subsystem or pathway that their identifiers have in BiGG, VMH, KEGG or MetaCyc, so a group may be only a fragment of its pathway.

1. (S)-malate:NAD+ oxidoreductase, EC 1.1.1.299, 1.1.1.37
   NAD + L-Malate ⇌ NADH + Oxaloacetate + H+  (cytosol)
   Genes: 3380

2. acetyl-CoA:oxaloacetate C-acetyltransferase (thioester-hydrolysing), EC 2.3.3.1, 2.3.3.16, 2.3.3.3
   H2O + Acetyl-CoA + Oxaloacetate → CoA + H+ + Citrate  (cytosol)
   Genes: 1864

3. citrate hydro-lyase (cis-aconitate-forming), EC 4.2.1.3, 4.2.1.4
   Citrate ⇌ H2O + cis-Aconitate  (cytosol)
   Genes: 747 or 754 or 362

4. isocitrate hydro-lyase (cis-aconitate-forming), EC 4.2.1.3
   Isocitrate ⇌ H2O + cis-Aconitate  (cytosol)
   Genes: 747 or 754 or 362

5. Succinate:CoA ligase (ADP-forming), EC 6.2.1.5
   ATP + CoA + Succinate → ADP + Phosphate + Succinyl-CoA  (cytosol)
   Genes: 1872 and 1871

6. succinyl-CoA:enzyme N6-(dihydrolipoyl)lysine S-succinyltransferase, EC 2.3.1.61
   Succinyl-CoA + Dihydrolipoamide ⇌ CoA + S-Succinyldihydrolipoamide  (cytosol)
   Genes: 1870

7. 3-Carboxy-1-hydroxypropyl-ThPP:lipoamde, EC 1.2.4.2
   Lipoamide + 3-Carboxy-1-hydroxypropyl-ThPP ⇌ TPP + S-Succinyldihydrolipoamide  (cytosol)
   Genes: 1869

8. 2-Oxoglutarate:Thiamin diphosphate 2-oxidoreductase(decarboxylating, EC 1.2.4.2
   2-Oxoglutarate + TPP + H+ → CO2 + 3-Carboxy-1-hydroxypropyl-ThPP  (cytosol)
   Genes: 1869

9. (S)-malate hydro-lyase (fumarate-forming), EC 4.2.1.2
   L-Malate ⇌ H2O + Fumarate  (cytosol)
   Genes: 1930 or 3061

10. Isocitrate:NADP+ oxidoreductase (decarboxylating), EC 1.1.1.42
   NADP + Isocitrate ⇌ NADPH + H+ + Oxalosuccinate  (cytosol)
   Genes: 1754

11. oxalosuccinate carboxy-lyase (2-oxoglutarate-forming), EC 1.1.1.42, 4.1.1.-
   H+ + Oxalosuccinate → CO2 + 2-Oxoglutarate  (cytosol)
   Genes: 1754

12. Isocitrate:NAD+ oxidoreductase (decarboxylating), EC 1.1.1.286, 1.1.1.41
   NAD + Isocitrate → NADH + CO2 + 2-Oxoglutarate  (cytosol)

Genes: 1754, 1869, 1870, 3380, 1872, 1871, 1930, 3061, 747, 754, 362, 1864

Subsystem: Citrate cycle (TCA cycle)